KBase model GCF_000220645.1: Lipopolysaccharide Biosynthesis / Recycling
Organism: Methanococcus maripaludis X1
10 reactions.
The model file names no subsystems; reactions are grouped by the subsystem or pathway that their identifiers have in BiGG, VMH, KEGG or MetaCyc, so a group may be only a fragment of its pathway.

1. LPS heptose kinase I (LPS core synthesis) (rxn08708_c0)
   ATP + heptosyl-heptosyl-kdo2-lipidA -> ADP + 4 H+ + phospho-heptosyl-heptosyl-kdo2-lipidA  (cytosol)

2. heptosyltransferase III (LPS core synthesis) (rxn08712_c0)
   ADP-L-glycero-D-manno-heptose + phospho-heptosyl-heptosyl-kdo2-lipidA -> ADP + heptosyl-phospho-heptosyl-heptosyl-kdo2-lipidA  (cytosol)

3. LPS heptose kinase II (LPS core synthesis) (rxn08709_c0)
   ATP + heptosyl-phospho-heptosyl-heptosyl-kdo2-lipidA -> ADP + H+ + phospho-heptosyl-phospho-heptosyl-heptosyl-kdo2-lipidA  (cytosol)

4. 3-deoxy-D-manno-octulosonic acid transferase III (LPS core biosynthesis) (rxn08954_c0)
   CMP-KDO + phospho-heptosyl-phospho-heptosyl-heptosyl-kdo2-lipidA -> CMP + H+ + kdo-phospho-heptosyl-phospho-heptosyl-heptosyl-kdo2-lipidA  (cytosol)

5. rhamnosyltransferase I (LPS core biosynthesis) (rxn09225_c0)
   4 H+ + dTDP-rhamnose + kdo-phospho-heptosyl-phospho-heptosyl-heptosyl-kdo2-lipidA -> dTDP + inner core oligosaccharide lipid A  (cytosol)

6. glucosyltransferase I (LPS core synthesis) (rxn08618_c0)
   UDP-glucose + inner core oligosaccharide lipid A -> UDP + 4 H+ + glucosyl-inner core oligosaccharide lipid A  (cytosol)

7. galactosyltransferase I (LPS core synthesis) (rxn08583_c0)
   UDP-glucose + glucosyl-inner core oligosaccharide lipid A -> UDP + galactosyl-glucosyl-inner core oligosaccharide lipid A  (cytosol)

8. glucosyltransferase II (LPS core synthesis) (rxn08619_c0)
   UDP-glucose + galactosyl-glucosyl-inner core oligosaccharide lipid A -> UDP + glucosyl-galactosyl-glucosyl-inner core oligosaccharide lipid A  (cytosol)

9. glucosyltransferase III (LPS core synthesis) (rxn08620_c0)
   UDP-glucose + glucosyl-galactosyl-glucosyl-inner core oligosaccharide lipid A -> UDP + glucosyl-glucosyl-galactosyl-glucosyl-inner core oligosaccharide lipid A  (cytosol)

10. heptosyltransferase IV (LPS core synthesis) (rxn08713_c0)
   ADP-L-glycero-D-manno-heptose + glucosyl-glucosyl-galactosyl-glucosyl-inner core oligosaccharide lipid A -> ADP + core oligosaccharide lipid A  (cytosol)